Path2Models BMID000000140384: Biosynthesis of ansamycins
Organism: Mycobacterium africanum (strain GM041182)
1 reaction and 1 gene.
The model assigns no subsystems; reactions are grouped by the KEGG pathway of their KEGG reaction, so a group may be only a fragment of its pathway. Arrows are two-way because the pipeline did not curate directions.

1. sedoheptulose-7-phosphate:D-glyceraldehyde-3-phosphate glycolaldehydetransferase (MNXR60191_i), EC 2.2.1.-, 2.2.1.1
   sedoheptulose 7-phosphate(2-) + 1-deoxy-1-imino-D-erythrose 4-phosphate <-> 3-amino-3-deoxy-D-fructose 6-phosphate + D-ribose 5-phosphate  (intracellular)
   Genes: MAF_14710